One subsystem of SRR9219824.asm1 (Gibbons-Lab/2021_microbiome_course_data), a genome-scale metabolic model of an organism or community that the file does not name: 5 reactions and 3 genes.
The model file names no subsystems; reactions are grouped by the subsystem or pathway that their identifiers have in BiGG, VMH, KEGG or MetaCyc, so a group may be only a fragment of its pathway.

1. Dihydrofolate:NAD+ oxidoreductase, EC 1.5.1.3
   Folate + H+ + NADH → 7,8-Dihydrofolate + NAD+  (cytosol)
   Genes: k141_43_98

2. Dihydroneopterin aldolase
   Dihydroneopterin → 2 Amino 4 hydroxy 6 hydroxymethyl 7 8 dihydropteridine + Glycolaldehyde  (cytosol)
   Genes: k141_43_73

3. Dihydropteroate synthase
   2 Amino 4 hydroxy 6 hydroxymethyl 7 8 dihydropteridine + 4-Aminobenzoate → Dihydropteroate + H2O  (cytosol)
   Genes: k141_43_74

4. 5,6,7,8-Tetrahydrofolate:NAD+ oxidoreductase, EC 1.5.1.3
   Folate + 2 H+ + 2 NADH → 2 NAD+ + 5,6,7,8-Tetrahydrofolate  (cytosol)
   Genes: k141_43_98

5. 5,6,7,8-Tetrahydrofolate:NADP+ oxidoreductase, EC 1.5.1.3
   Folate + 2 H+ + 2 NADPH → 2 NADP+ + 5,6,7,8-Tetrahydrofolate  (cytosol)
   Genes: k141_43_98

Subsystem: Folate biosynthesis